Nicotinate and nicotinamide metabolism in Sphingomonas sp. Leaf34
Subsystem of Sphingomonas_sp__Leaf34_SEED_model (roschlec/phdproject), a genome-scale metabolic model of Sphingomonas sp. Leaf34. It holds 12 reactions and 12 genes.
The model file names no subsystems; reactions are grouped by the subsystem or pathway that their identifiers have in BiGG, VMH, KEGG or MetaCyc, so a group may be only a fragment of its pathway.

- H2O + Nicotinamide -> NH3 + Niacin in the cytosol_0. Nicotinamide amidohydrolase (EC 3.5.1.19, 3.5.1.4), encoded by fig|1736216.4.peg.2555.
- PPi + Nicotinate ribonucleotide <-> PRPP + Niacin in the cytosol_0. Nicotinate D ribonucleotide diphosphate phosphoribosyltransferase (EC 2.4.2.11), encoded by fig|1736216.4.peg.2554.
- H+ + PRPP + Quinolinate -> CO2 + PPi + Nicotinate ribonucleotide in the cytosol_0. Nicotinate nucleotide pyrophosphate phosphoribosyltransferase carboxylating (EC 2.4.2.19), encoded by fig|1736216.4.peg.2523.
- ATP + Nicotinate ribonucleotide <-> PPi + Deamido-NAD in the cytosol_0. ATP:nicotinamide-nucleotide adenylyltransferase (EC 2.7.7.1, 2.7.7.18), encoded by fig|1736216.4.peg.533 or fig|1736216.4.peg.533.
- H2O + ATP + L-Glutamine + Deamido-NAD -> NAD + PPi + AMP + L-Glutamate + 2 H+ in the cytosol_0. Deamido-NAD+:L-glutamine amido-ligase (AMP-forming) (EC 6.3.5.1), encoded by fig|1736216.4.peg.135.
- ATP + NH3 + Deamido-NAD -> NAD + PPi + AMP + 2 H+ in the cytosol_0. deamido NAD ammonia ligase AMP forming (EC 6.3.1.5, 6.3.5.1), encoded by fig|1736216.4.peg.135.
- NAD + NADPH <-> NADH + NADP in the cytosol_0. NADPH:NAD+ oxidoreductase (B-specific) (EC 1.6.1.1, 1.6.1.2, 1.6.1.3), encoded by (fig|1736216.4.peg.755 or fig|1736216.4.peg.757) or fig|1736216.4.peg.754.
- ATP + N-Ribosylnicotinamide <-> ADP + H+ + Nicotinamide ribonucleotide in the cytosol_0. ATP:N-ribosylnicotinamide 5'-phosphotransferase (EC 2.7.1.22), encoded by fig|1736216.4.peg.3013.
- ATP + Nicotinamide ribonucleotide <-> NAD + PPi in the cytosol_0. ATP:nicotinamide-nucleotide adenylyltransferase (EC 2.7.7.1, 2.7.7.18), encoded by fig|1736216.4.peg.533.
- ATP + NAD <-> NADP + ADP + H+ in the cytosol_0. ATP:NAD+ 2'-phosphotransferase (EC 2.7.1.23), encoded by fig|1736216.4.peg.2722.
- O2 + L-Aspartate -> H2O2 + H+ + Iminoaspartate in the cytosol_0. L aspartate oxygen oxidoreductase (EC 1.4.3.16), encoded by fig|1736216.4.peg.313.
- Glycerone-phosphate + Iminoaspartate -> 2 H2O + Phosphate + Quinolinate in the cytosol_0. glycerone phosphate iminosuccinate alkyltransferase cyclizing (EC 2.5.1.72), encoded by fig|1736216.4.peg.2520.